AGORA2 Escherichia coli O104 H4 str Ec11 9450: Beta-alanine metabolism
Organism: Escherichia coli O104 H4 str Ec11 9450
8 reactions and 19 genes.

- 4-Aminobutanal + H2O + NAD+ -> 4-Aminobutanoate + 2 H+ + NADH in the cytosol. Aminobutyraldehyde Dehydrogenase (EC 1.2.1.-, 1.2.1.19, 1.2.1.3), encoded by (WP_000115944.1 or WP_000183978.1 or WP_001075711.1 or WP_000153502.1) or MO3_RS23700 or (MO3_RS12860 or WP_000799956.1 or WP_001289162.1) or MO3_RS23820.
- 4-Aminobutanal + H2O + NADP+ <-> 4-Aminobutanoate + 2 H+ + NADPH in the cytosol. 4-Aminobutyraldehyde:nad[c]+ oxidoreductase (EC 1.2.1.3), encoded by WP_001075711.1 or WP_000153502.1 or WP_000183978.1 or WP_000115944.1.
- L-aspartate + H+ -> beta-alanine + CO2 in the cytosol. Aspartate 1-Decarboxylase (EC 4.1.1.11, 4.1.1.15), encoded by 1240758.3.3806.peg.
- Anserine + H2O <-> 3-Methylhistidine + beta-alanine in the cytosol. beta-Alanyl-N(pai)-methyl-L-histidine hydrolase, encoded by WP_000444561.1.
- beta-Alanopine + H2O + NAD+ <-> beta-alanine + H+ + NADH + Pyruvate in the cytosol. N-(D-1-carboxyethyl)-beta-alanine:NAD+ oxidoreductase(beta-alanine-forming), encoded by MO3_RS11535 or WP_000624375.1 or MO3_RS07210.
- H2O + N-Acetyl-beta-alanine <-> Acetate + beta-alanine in the cytosol. N-Acetyl-beta-alanine amidohydrolase, encoded by WP_000271147.1 or WP_001307408.1 or MO3_RS04290.
- beta-Alanyl-CoA <-> H+ + Ammonium + acryloyl-CoA(4-) in the cytosol. beta-Alanyl-CoA cmmonia-lyase, encoded by WP_001230081.1 or MO3_RS09815.
- beta-Aminopropion aldehyde + H2O + NAD+ -> beta-alanine + 2 H+ + NADH in the cytosol. Beta-Aminopropion Aldehyde:NAD+ Oxidoreductase, encoded by (WP_000183978.1 or WP_000115944.1 or WP_000153502.1 or WP_001075711.1) or MO3_RS23820.

Genes: WP_000115944.1, WP_000183978.1, WP_001075711.1, WP_000153502.1, MO3_RS23700, MO3_RS12860, WP_000799956.1, WP_001289162.1, MO3_RS23820, 1240758.3.3806.peg, WP_001230081.1, MO3_RS09815, WP_000444561.1, MO3_RS11535, WP_000624375.1, MO3_RS07210, WP_000271147.1, WP_001307408.1, MO3_RS04290